Lysine degradation in Acinetobacter baumannii strain 557600.4
Subsystem of iCN718 strain model 557600.4, a genome-scale metabolic model of Acinetobacter baumannii strain 557600.4. It holds 5 reactions and 4 genes.

reaction | equation | compartment | EC | gene rule | PMID
OGDE1 | 2 Oxoadipate + Lipoamide C8H15NOS2 -> S-Glutaryldihydrolipoamide + CO2 | cytosol | - | ABAYE0780 | -
GLCOASYNT: Glutaryl CoAdihydrolipoamide S succinyltransferase | S-Glutaryldihydrolipoamide + Coenzyme A <-> Dihydrolipoamide C8H17NOS2 + Glutaryl-CoA mitochondria | cytosol | 2.3.1.61 | ABAYE0781 | -
GCDH | Glutaryl-CoA mitochondria <-> Crotonoyl-CoA + CO2 | cytosol | - | ABAYE3097 | -
ABSD | L-Lysine + Nicotinamide adenine dinucleotide phosphate - reduced + O2 <-> Nicotinamide adenine dinucleotide phosphate + Nhlys | cytosol | - | ABAYE1094 | -
ALDH_1 | H2O + (S)-Methylmalonate semialdehyde + Nicotinamide adenine dinucleotide <-> 2 H+ + Methylmalonate + Nicotinamide adenine dinucleotide - reduced | cytosol | - | - | -

Genes: ABAYE0780, ABAYE0781, ABAYE3097, ABAYE1094